Reactions with no subsystem in Homo sapiens (part 42 of 42)
Subsystem of ecHuman-basic (HanhanXioyoge/ECOMAP), a genome-scale metabolic model of Homo sapiens. It holds 8150 reactions and 2328 genes.

7957. 3-Hydroxyacyl Coenzyme A Dehydrogenase (MAR03758), EC 1.1.1.35
   NAD+ + 24(R),25(R)-Varanoyl Coenzyme A => H+ + NADH + 24-Oxo-25(R)-Trihydroxycoprostanoyl Coenzyme A  (cytosol)

7958. 3-Hydroxyacyl Coenzyme A Dehydrogenase (reversible) (MAR03758_REV), EC 1.1.1.35
   H+ + NADH + 24-Oxo-25(R)-Trihydroxycoprostanoyl Coenzyme A => NAD+ + 24(R),25(R)-Varanoyl Coenzyme A  (cytosol)

7959. Phospholipase D (MAR03781), EC 3.1.4.4
   H2O + PI pool => H+ + inositol + phosphatidate-LD-PI pool  (Golgi apparatus)
   Genes: PLD1

7960. 3-Hydroxyacyl Coenzyme A Dehydrogenase (MAR03808), EC 1.1.1.35
   3(S),12(R)-dihydroxy-5-oxo-eicosa-(8E,10E,14Z)-trienoyl-CoA + NAD+ => 3,5-dioxo-12(R)-hydroxy-eicosa-(8E,10E,14Z)-trienoyl-CoA + H+ + NADH  (cytosol)
   Genes: HSD17B10

7961. 3-Hydroxyacyl Coenzyme A Dehydrogenase (reversible) (MAR03808_REV), EC 1.1.1.35
   3,5-dioxo-12(R)-hydroxy-eicosa-(8E,10E,14Z)-trienoyl-CoA + H+ + NADH => 3(S),12(R)-dihydroxy-5-oxo-eicosa-(8E,10E,14Z)-trienoyl-CoA + NAD+  (cytosol)
   Genes: HSD17B10

7962. Palmitoyl Coenzyme A Hydrolase (MAR03810), EC 3.1.2.2
   3-oxo-10(R)-hydroxy-octadeca-(6E,8E,12Z)-trienoyl-CoA + H2O => 3-oxo-10(R)-hydroxy-octadeca-(6E,8E,12Z)-trienoate + CoA + H+  (cytosol)
   Genes: BAAT or ACOT1 or ACOT6

7963. Palmitoyl Coenzyme A Hydrolase (reversible) (MAR03810_REV), EC 3.1.2.2
   3-oxo-10(R)-hydroxy-octadeca-(6E,8E,12Z)-trienoate + CoA + H+ => 3-oxo-10(R)-hydroxy-octadeca-(6E,8E,12Z)-trienoyl-CoA + H2O  (cytosol)
   Genes: BAAT or ACOT1 or ACOT6

7964. 3-Hydroxyacyl Coenzyme A Dehydrogenase (MAR03812), EC 1.1.1.35
   3(S),12(S)-dihydroxy-5-oxo-eicosa-(8E,10E,14Z)-trienoyl-CoA + NAD+ => 3,5-dioxo-12(S)-hydroxy-eicosa-(8E,10E,14Z)-trienoyl-CoA + H+ + NADH  (cytosol)
   Genes: HSD17B10

7965. 3-Hydroxyacyl Coenzyme A Dehydrogenase (reversible) (MAR03812_REV), EC 1.1.1.35
   3,5-dioxo-12(S)-hydroxy-eicosa-(8E,10E,14Z)-trienoyl-CoA + H+ + NADH => 3(S),12(S)-dihydroxy-5-oxo-eicosa-(8E,10E,14Z)-trienoyl-CoA + NAD+  (cytosol)
   Genes: HSD17B10

7966. Palmitoyl Coenzyme A Hydrolase (MAR03814), EC 3.1.2.2
   3-oxo-10(S)-hydroxy-octadeca-(6E,8E,12Z)-trienoyl-CoA + H2O => 3-oxo-10(S)-hydroxy-octadeca-(6E,8E,12Z)-trienoate + CoA + H+  (cytosol)
   Genes: BAAT or ACOT1 or ACOT6

7967. Palmitoyl Coenzyme A Hydrolase (reversible) (MAR03814_REV), EC 3.1.2.2
   3-oxo-10(S)-hydroxy-octadeca-(6E,8E,12Z)-trienoate + CoA + H+ => 3-oxo-10(S)-hydroxy-octadeca-(6E,8E,12Z)-trienoyl-CoA + H2O  (cytosol)
   Genes: BAAT or ACOT1 or ACOT6

7968. Aldehyde Dehydrogenase (NAD+) (MAR03821), EC 1.2.1.3
   3alpha,7alpha,12alpha-trihydroxy-5beta-cholestanate + 2 H+ + NADH => 3alpha,7alpha,12alpha-trihydroxy-5beta-cholestan-27-al + H2O + NAD+  (endoplasmic reticulum)
   Genes: ALDH3A2 or ALDH3A1

7969. Aldehyde Dehydrogenase (NAD+) (reversible) (MAR03821_REV), EC 1.2.1.3
   3alpha,7alpha,12alpha-trihydroxy-5beta-cholestan-27-al + H2O + NAD+ => 3alpha,7alpha,12alpha-trihydroxy-5beta-cholestanate + 2 H+ + NADH  (endoplasmic reticulum)
   Genes: ALDH3A2 or ALDH3A1

7970. Palmitoyl Coenzyme A Hydrolase (MAR03844), EC 3.1.2.2
   3(S),10(R)-OH-octadeca-6-trans-4,12-cis-trienoyl-CoA + H2O => 3(S),10(R)-OH-octadeca-6-trans-4,12-cis-trienoate + CoA + H+  (cytosol)
   Genes: BAAT or ACOT1 or ACOT6

7971. Palmitoyl Coenzyme A Hydrolase (reversible) (MAR03844_REV), EC 3.1.2.2
   3(S),10(R)-OH-octadeca-6-trans-4,12-cis-trienoate + CoA + H+ => 3(S),10(R)-OH-octadeca-6-trans-4,12-cis-trienoyl-CoA + H2O  (cytosol)
   Genes: BAAT or ACOT1 or ACOT6

7972. 3-Hydroxyacyl Coenzyme A Dehydrogenase (MAR03876), EC 1.1.1.35
   3(S),5(S),12(R)-trihydroxy-eicosa-8-trans-6,14-cis-trienoyl-CoA + NAD+ => 3-oxo-5(S),12(R)-dihydroxy-eicosa-8-trans-6,14-cis-trienoyl-CoA + H+ + NADH  (cytosol)
   Genes: HSD17B10

7973. 3-Hydroxyacyl Coenzyme A Dehydrogenase (reversible) (MAR03876_REV), EC 1.1.1.35
   3-oxo-5(S),12(R)-dihydroxy-eicosa-8-trans-6,14-cis-trienoyl-CoA + H+ + NADH => 3(S),5(S),12(R)-trihydroxy-eicosa-8-trans-6,14-cis-trienoyl-CoA + NAD+  (cytosol)
   Genes: HSD17B10

7974. Carbonyl Reductase (NADPH) (MAR03888), EC 1.1.1.184
   leukotriene B4 + NADP+ => 5-oxo-12-HETE + H+ + NADPH  (peroxisome)
   Genes: DHRS4

7975. Carbonyl Reductase (NADPH) (reversible) (MAR03888_REV), EC 1.1.1.184
   5-oxo-12-HETE + H+ + NADPH => leukotriene B4 + NADP+  (peroxisome)
   Genes: DHRS4

7976. Carbonyl Reductase (NADPH) (MAR03896), EC 1.1.1.184
   5(S)-HETE + NADP+ => 5-oxo-ETE + H+ + NADPH  (peroxisome)
   Genes: DHRS4

7977. Carbonyl Reductase (NADPH) (reversible) (MAR03896_REV), EC 1.1.1.184
   5-oxo-ETE + H+ + NADPH => 5(S)-HETE + NADP+  (peroxisome)
   Genes: DHRS4

7978. Arachidonate 12-Lipoxygenase (MAR03930), EC 1.13.11.31
   2 5(S)-HETE + O2 => 2 leukotriene B4  (peroxisome)

7979. Arachidonate 12-Lipoxygenase (MAR03936), EC 1.13.11.31
   2 5-oxo-ETE + O2 => 2 5-oxo-12-HETE  (peroxisome)

7980. Glutathione Peroxidase (MAR03924), EC 1.11.1.9
   12(S)-HPETE => hepoxilin A3  (nucleus)
   Genes: GPX4

7981. Glutathione Peroxidase (reversible) (MAR03924_REV), EC 1.11.1.9
   hepoxilin A3 => 12(S)-HPETE  (nucleus)
   Genes: GPX4

7982. Palmitoyl Coenzyme A Hydrolase (MAR03981), EC 3.1.2.2
   18-CoA-18-oxo-dinor-LTB4 + H2O => CoA + H+ + omega-carboxy-trinor-LTB4  (cytosol)
   Genes: BAAT or ACOT1 or ACOT6

7983. Palmitoyl Coenzyme A Hydrolase (reversible) (MAR03981_REV), EC 3.1.2.2
   CoA + H+ + omega-carboxy-trinor-LTB4 => 18-CoA-18-oxo-dinor-LTB4 + H2O  (cytosol)
   Genes: BAAT or ACOT1 or ACOT6

7984. 3-Hydroxyacyl Coenzyme A Dehydrogenase (MAR03983), EC 1.1.1.35
   20-CoA-20-oxo-18r-hydroxy-LTB4 + NAD+ => 18,20-dioxo-20-CoA-LTB4 + H+ + NADH  (cytosol)
   Genes: HSD17B10

7985. 3-Hydroxyacyl Coenzyme A Dehydrogenase (reversible) (MAR03983_REV), EC 1.1.1.35
   18,20-dioxo-20-CoA-LTB4 + H+ + NADH => 20-CoA-20-oxo-18r-hydroxy-LTB4 + NAD+  (cytosol)
   Genes: HSD17B10

7986. Prostaglandin-E Synthase (MAR03985), EC 5.3.99.3
   prostaglandin H1 => prostaglandin E1  (nucleus)
   Genes: PTGES3

7987. Prostaglandin-E Synthase (reversible) (MAR03985_REV), EC 5.3.99.3
   prostaglandin E1 => prostaglandin H1  (nucleus)
   Genes: PTGES3

7988. Carbonyl Reductase (NADPH) (MAR03990), EC 1.1.1.184
   12-oxo-20-carboxy-LTB4 + H+ + NADPH => 12-oxo-10,11-dihydro-20-COOH-LTB4 + NADP+  (mitochondria)
   Genes: DHRS4

7989. Carbonyl Reductase (NADPH) (reversible) (MAR03990_REV), EC 1.1.1.184
   12-oxo-10,11-dihydro-20-COOH-LTB4 + NADP+ => 12-oxo-20-carboxy-LTB4 + H+ + NADPH  (mitochondria)
   Genes: DHRS4

7990. Fe(II):oxygen oxidoreductase (MAR03991), EC 1.16.3.1
   4 Fe2+ + 4 H+ + O2 => 4 Fe3+ + 2 H2O  (extracellular)
   Genes: CP or HPS3 or FXN or FTH1 or FTMT

7991. MAR06395, EC 1.-.-.-
   ascorbate + 2 Fe3+ => dehydroascorbic acid + 2 Fe2+ + 2 H+  (extracellular)
   Genes: CYBRD1

7992. Carbonyl Reductase (NADPH) (MAR03994), EC 1.1.1.184
   12-oxo-20-carboxy-LTB4 + H+ + NADPH => 12-oxo-10,11-dihydro-20-COOH-LTB4 + NADP+  (peroxisome)
   Genes: DHRS4

7993. Carbonyl Reductase (NADPH) (reversible) (MAR03994_REV), EC 1.1.1.184
   12-oxo-10,11-dihydro-20-COOH-LTB4 + NADP+ => 12-oxo-20-carboxy-LTB4 + H+ + NADPH  (peroxisome)
   Genes: DHRS4

7994. ATP:pyridoxal 5'-phosphotransferase (MAR04068), EC 2.7.1.35
   ATP + pyridoxamine => ADP + H+ + pyridoxamine-phosphate  (cytosol)
   Genes: PDXK

7995. pyridoxamine-5'-phosphate:oxygen oxidoreductase (deaminating) (MAR04069), EC 1.4.3.5
   H2O + O2 + pyridoxamine-phosphate => H+ + H2O2 + NH3 + pyridoxal-phosphate  (cytosol)
   Genes: PNPO

7996. pyridoxamine-5'-phosphate phosphohydrolase (MAR08724), EC 3.1.3.74
   H2O + pyridoxamine-phosphate => Pi + pyridoxamine  (cytosol)
   Genes: PHOSPHO2 or PDXP

7997. pyridoxamine:oxygen oxidoreductase (deaminating) (MAR04070), EC 1.4.3.5
   H2O + O2 + pyridoxamine => H+ + H2O2 + NH3 + pyridoxal  (cytosol)
   Genes: PNPO

7998. ATP:thiamine diphosphotransferase (MAR04204), EC 2.7.6.2
   ATP + thiamin => AMP + H+ + thiamin-PP  (cytosol)
   Genes: TPK1

7999. ATP:thiamine-diphosphate phosphotransferase (MAR04206), EC 2.7.6.2
   ATP + thiamin-PP => ADP + thiamin-PPP  (cytosol)
   Genes: TPK1

8000. Thiamin-triphosphate phosphohydrolase (MAR04207), EC 3.6.1.28
   H2O + thiamin-PPP => H+ + Pi + thiamin-PP  (cytosol)
   Genes: THTPA

8001. Thiamin diphosphate phosphohydrolase (MAR04208), EC 3.6.1.15
   H2O + thiamin-PP => H+ + Pi + thiamin-P  (cytosol)
   Genes: NTPCR

8002. thiamin monophosphate phosphohydrolase (MAR08748)
   H2O + thiamin-P => Pi + thiamin  (cytosol)

8003. Glycerone phosphate phosphohydrolase (MAR04390), EC 3.1.3.1
   DHAP + H2O => glycerone + Pi  (extracellular)
   Genes: ALPL or ALPP or ALPG or ALPI

8004. Glycerone phosphate phosphohydrolase (reversible) (MAR04390_REV), EC 3.1.3.1
   glycerone + Pi => DHAP + H2O  (extracellular)
   Genes: ALPL or ALPP or ALPG or ALPI

8005. ATP:glycerone phosphotransferase (MAR07755), EC 2.7.1.29
   ATP + glycerone => ADP + DHAP + H+  (extracellular)
   Genes: TKFC

8006. GTP:beta-L-fucose-1-phosphate guanylyltransferase (MAR04401), EC 2.7.7.30
   GTP + H+ + L-fucose-1-phosphate => GDP-L-fucose + PPi  (cytosol)
   Genes: TNNI3K or FPGT

8007. ATP:6-deoxy-L-galactose 1-phosphotransferase (MAR04402), EC 2.7.1.52
   6-deoxy-L-galactose + ATP => ADP + H+ + L-fucose-1-phosphate  (cytosol)
   Genes: FCSK

8008. ATP:6-deoxy-L-galactose 1-phosphotransferase (reversible) (MAR04402_REV), EC 2.7.1.52
   ADP + H+ + L-fucose-1-phosphate => 6-deoxy-L-galactose + ATP  (cytosol)
   Genes: FCSK

8009. L-fucose aldose-ketose-isomerase (MAR04403), EC 5.3.1.25
   6-deoxy-L-galactose => L-fuculose  (cytosol)

8010. MAR04540, EC 4.2.1.96
   4alpha-hydroxytetrahydrobiopterin => H2O + O2-4a-cyclic-tetrahydrobiopterin  (nucleus)
   Genes: PCBD2 or PCBD1

8011. (reversible) (MAR04540_REV), EC 4.2.1.96
   H2O + O2-4a-cyclic-tetrahydrobiopterin => 4alpha-hydroxytetrahydrobiopterin  (nucleus)
   Genes: PCBD2 or PCBD1

8012. 4a-hydroxytetrahydrobiopterin hydro-lyase (MAR04544), EC 4.2.1.96
   4alpha-hydroxytetrahydrobiopterin => H2O + quinonoid dihydrobiopterin  (nucleus)
   Genes: PCBD2 or PCBD1

8013. (reversible) (MAR04542_REV), EC 4.2.1.96
   quinonoid dihydrobiopterin => O2-4a-cyclic-tetrahydrobiopterin  (nucleus)
   Genes: PCBD2 or PCBD1

8014. MAR04542, EC 4.2.1.96
   O2-4a-cyclic-tetrahydrobiopterin => quinonoid dihydrobiopterin  (nucleus)
   Genes: PCBD2 or PCBD1

8015. 4a-hydroxytetrahydrobiopterin hydro-lyase (reversible) (MAR04544_REV), EC 4.2.1.96
   H2O + quinonoid dihydrobiopterin => 4alpha-hydroxytetrahydrobiopterin  (nucleus)
   Genes: PCBD2 or PCBD1

8016. 4-Aminobutyraldehyde:NAD+ oxidoreductase (MAR04605), EC 1.2.1.3
   4-aminobutanal + H2O + NADP+ => 4-aminobutyrate + 2 H+ + NADPH  (mitochondria)
   Genes: ALDH3A2 or ALDH2 or ALDH1B1 or ALDH9A1 or ALDH7A1

8017. Phenylacetaldehyde:NAD+ oxidoreductase (MAR04685), EC 1.2.1.5, 1.2.1.39
   H2O + NAD+ + phenylacetaldehyde => 2 H+ + NADH + phenylacetate  (mitochondria)
   Genes: ALDH3B1 or ALDH3A1 or ALDH3B2 or ALDH1A3

8018. Aldehyde:NADP+ oxidoreductase (MAR04687), EC 1.2.1.5
   2 H+ + NADPH + phenylacetate => H2O + NADP+ + phenylacetaldehyde  (mitochondria)
   Genes: ALDH3B1 or ALDH3A1 or ALDH3B2 or ALDH1A3

8019. Aldehyde:NADP+ oxidoreductase (reversible) (MAR04687_REV), EC 1.2.1.5
   H2O + NADP+ + phenylacetaldehyde => 2 H+ + NADPH + phenylacetate  (mitochondria)
   Genes: ALDH3B1 or ALDH3A1 or ALDH3B2 or ALDH1A3

8020. Phenylacetate Coenzyme A Ligase, Mitochondrial (MAR11295)
   ATP + CoA + phenylacetate => AMP + phenylacetyl-CoA + PPi  (mitochondria)

8021. 4-aminobutanal:NAD+ 1-oxidoreductase (MAR04688), EC 1.2.1.3, 1.2.1.19
   4-aminobutanal + H2O + NAD+ => 4-aminobutyrate + 2 H+ + NADH  (mitochondria)
   Genes: ALDH3A2 or ALDH2 or ALDH1B1 or ALDH9A1 or ALDH7A1

8022. ATP:pantothenate 4'-phosphotransferase (MAR04731), EC 2.7.1.33
   (R)-4-phosphopantothenoyl-cysteine + ADP + H+ => ATP + N-pantothenoylcysteine  (mitochondria)
   Genes: PANK3 or PANK2 or PANK1

8023. ATP:pantothenate 4'-phosphotransferase (reversible) (MAR04731_REV), EC 2.7.1.33
   ATP + N-pantothenoylcysteine => (R)-4-phosphopantothenoyl-cysteine + ADP + H+  (mitochondria)
   Genes: PANK3 or PANK2 or PANK1

8024. N-[(R)-4'-Phosphopantothenoyl]-L-cysteine carboxy-lyase (MAR04733), EC 4.1.1.36
   (R)-4-phosphopantothenoyl-cysteine + H+ => CO2 + phosphopantetheine  (mitochondria)
   Genes: PPCDC

8025. L-2-aminoadipate-6-semialdehyde:NAD+ 6-oxidoreductase (MAR04737), EC 1.2.1.31
   2-aminoadipate 6-semialdehyde + H2O + NAD+ => 2 H+ + L-2-aminoadipate + NADH  (cytosol)
   Genes: ALDH7A1

8026. (S)-2-amino-6-oxohexanoate hydro-lyase (spontaneous) (MAR04740), EC 1.14.17.1
   1-piperideine-6-carboxylate + H+ + H2O => 2-aminoadipate 6-semialdehyde  (cytosol)

8027. (S)-2-amino-6-oxohexanoate hydro-lyase (spontaneous) (reversible) (MAR04740_REV), EC 1.14.17.1
   2-aminoadipate 6-semialdehyde => 1-piperideine-6-carboxylate + H+ + H2O  (cytosol)

8028. MAR06518, EC 2.8.1.2
   hydrogen-cyanide + mercaptopyruvate => H+ + pyruvate + thiocyanate  (cytosol)
   Genes: MPST or TST

8029. MAR06523, EC 1.11.1.7, 1.2.4.4, 1.8.1.4
   H+ + H2O2 + thiocyanate => H2O + hypothiocyanite  (cytosol)
   Genes: EPX or LPO

8030. (reversible) (MAR06523_REV), EC 1.11.1.7, 1.2.4.4, 1.8.1.4
   H2O + hypothiocyanite => H+ + H2O2 + thiocyanate  (cytosol)
   Genes: EPX or LPO

8031. 3-Mercaptolactate:NAD+ oxidoreductase (MAR06519), EC 1.1.1.27
   3-mercaptolactate + NAD+ => H+ + mercaptopyruvate + NADH  (cytosol)
   Genes: LDHB or LDHC or LDHAL6A or LDHAL6B

8032. 3-Mercaptolactate:NAD+ oxidoreductase (reversible) (MAR06519_REV), EC 1.1.1.27
   H+ + mercaptopyruvate + NADH => 3-mercaptolactate + NAD+  (cytosol)
   Genes: LDHB or LDHC or LDHAL6A or LDHAL6B

8033. MAR06580, EC 2.7.1.68
   ATP + PI pool => 1-phosphatidyl-1D-myo-inositol-5-phosphate + ADP + H+  (Golgi apparatus)
   Genes: PIP5K1B or PIP5K1A or PIP5KL1 or PIP5K1C

8034. MAR06584, EC 3.1.3.67
   1-phosphatidyl-1D-myo-inositol-5-phosphate + H2O => PI pool + Pi  (Golgi apparatus)
   Genes: TPTE2 or PTEN

8035. MAR06588, EC 2.7.1.137
   1-phosphatidyl-1D-myo-inositol-5-phosphate + ATP => 1-phosphatidyl-myo-inositol-3,5-bisphosphate + ADP + H+  (Golgi apparatus)
   Genes: PIK3C3

8036. MAR06603, EC 1.11.1.7
   H2O2 + urate => alloxan + 2 H+ + urea  (extracellular)
   Genes: PRDX6 or EPX or PXDN or LPO

8037. (reversible) (MAR06603_REV), EC 1.11.1.7
   alloxan + 2 H+ + urea => H2O2 + urate  (extracellular)
   Genes: PRDX6 or EPX or PXDN or LPO

8038. MAR06955, EC 2.6.1.82
   1-pyrroline + H2O => 4-aminobutanal  (mitochondria)

8039. (reversible) (MAR06955_REV), EC 2.6.1.82
   4-aminobutanal => 1-pyrroline + H2O  (mitochondria)

8040. bromobenzene, NADPH:oxygen oxidoreductase (RH-hydroxylating or -epoxidizing) (MAR07040), EC 1.14.14.1
   bromobenzene + H+ + NADPH + O2 => bromobenzene-3,4-oxide + H2O + NADP+  (cytosol)
   Genes: CYP3A43 or CYP3A5 or CYP2C18 or CYP1B1 or CYP2C9 or CYP2C8 or CYP1A1 or CYP3A4 or CYP3A7 or CYP2C19

8041. bromobenzene-3,4-oxide hydrolase (MAR07042), EC 3.3.2.9
   bromobenzene-3,4-oxide + H2O => bromobenzene-3,4-dihydrodiol  (cytosol)
   Genes: EPHX1

8042. MAR07047
   bromobenzene-3,4-dihydrodiol => 4-bromocatechol + 2 H+  (cytosol)

8043. MAR07046
   4-bromocatechol => 4-bromo-3,5-cyclohexadiene-1,2-dione + 2 H+  (cytosol)

8044. MAR07043
   bromobenzene-3,4-oxide => 4-bromophenol  (cytosol)

8045. 4-bromophenol, NADPH:oxygen oxidoreductase (RH-hydroxylating or -epoxidizing) (MAR07044), EC 1.14.14.1
   4-bromophenol + H+ + NADPH + O2 => 4-bromophenol-2,3-epoxide + H2O + NADP+  (cytosol)
   Genes: CYP2E1

8046. MAR07045
   4-bromophenol-2,3-epoxide => 4-bromocatechol  (cytosol)

8047. bromobenzene, NADPH:oxygen oxidoreductase (RH-hydroxylating or -epoxidizing) (MAR07048), EC 1.14.14.1
   bromobenzene + H+ + NADPH + O2 => bromobenzene-2,3-oxide + H2O + NADP+  (cytosol)
   Genes: CYP3A43 or CYP3A5 or CYP2C18 or CYP1B1 or CYP2C9 or CYP2C8 or CYP1A1 or CYP3A4 or CYP3A7 or CYP2C19

8048. bromobenzene, NADPH:oxygen oxidoreductase (RH-hydroxylating or -epoxidizing) (reversible) (MAR07048_REV), EC 1.14.14.1
   bromobenzene-2,3-oxide + H2O + NADP+ => bromobenzene + H+ + NADPH + O2  (cytosol)
   Genes: CYP3A43 or CYP3A5 or CYP2C18 or CYP1B1 or CYP2C9 or CYP2C8 or CYP1A1 or CYP3A4 or CYP3A7 or CYP2C19

8049. (reversible) (MAR07049_REV)
   bromobenzene-2,3-oxide => 2-bromophenol  (cytosol)

8050. MAR07049
   2-bromophenol => bromobenzene-2,3-oxide  (cytosol)

8051. bromobenzene-2,3-oxide hydrolase (MAR07051), EC 3.3.2.9
   bromobenzene-2,3-oxide + H2O => bromobenzene-2,3-dihydrodiol  (cytosol)
   Genes: EPHX1

8052. Ferredoxin:NADP+ oxidoreductase (MAR07741), EC 1.18.1.2
   H+ + NADP+ + 2 reduced ferredoxin => NADPH + 2 oxidized ferredoxin  (mitochondria)
   Genes: FDXR

8053. Ferredoxin:NADP+ oxidoreductase (reversible) (MAR07741_REV), EC 1.18.1.2
   NADPH + 2 oxidized ferredoxin => H+ + NADP+ + 2 reduced ferredoxin  (mitochondria)
   Genes: FDXR

8054. ATP:dIDP phosphotransferase (MAR07878), EC 2.7.4.6
   ADP + dITP => ATP + dIDP  (cytosol)
   Genes: NME3 or NME4 or NME7 or NME6 or NME1 or NME2

8055. ATP:dIDP phosphotransferase (reversible) (MAR07878_REV), EC 2.7.4.6
   ATP + dIDP => ADP + dITP  (cytosol)
   Genes: NME3 or NME4 or NME7 or NME6 or NME1 or NME2

8056. MAR07879, EC 3.6.1.19
   dITP + H2O => dIMP + H+ + PPi  (cytosol)
   Genes: ITPA

8057. MAR07880, EC 3.1.3.-
   dIMP + H2O => deoxyinosine + Pi  (cytosol)
   Genes: NT5C

8058. ATP:dIDP phosphotransferase (MAR07881), EC 2.7.4.6
   ADP + dITP => ATP + dIDP  (nucleus)
   Genes: NME1 or NME2

8059. ATP:dIDP phosphotransferase (reversible) (MAR07881_REV), EC 2.7.4.6
   ATP + dIDP => ADP + dITP  (nucleus)
   Genes: NME1 or NME2

8060. ATP:dCDP phosphotransferase (MAR07890), EC 2.7.4.6
   ADP + dCTP => ATP + dCDP  (mitochondria)
   Genes: NME3 or NME4 or NME7 or AK9 or NME6 or NME1 or NME2

8061. ATP:dCDP phosphotransferase (reversible) (MAR07890_REV), EC 2.7.4.6
   ATP + dCDP => ADP + dCTP  (mitochondria)
   Genes: NME3 or NME4 or NME7 or AK9 or NME6 or NME1 or NME2

8062. ATP:IDP phosphotransferase (MAR07893), EC 2.7.4.6
   ADP + ITP => ATP + IDP  (nucleus)
   Genes: NME1 or NME2

8063. ATP:IDP phosphotransferase (reversible) (MAR07893_REV), EC 2.7.4.6
   ATP + IDP => ADP + ITP  (nucleus)
   Genes: NME1 or NME2

8064. ATP:dIDP phosphotransferase (MAR07894), EC 2.7.4.6
   ADP + dITP => ATP + dIDP  (mitochondria)
   Genes: NME3 or NME4 or NME7 or AK9 or NME6 or NME1 or NME2

8065. ATP:dIDP phosphotransferase (reversible) (MAR07894_REV), EC 2.7.4.6
   ATP + dIDP => ADP + dITP  (mitochondria)
   Genes: NME3 or NME4 or NME7 or AK9 or NME6 or NME1 or NME2

8066. ATP:IDP phosphotransferase (MAR07895), EC 2.7.4.6
   ADP + ITP => ATP + IDP  (mitochondria)
   Genes: NME3 or NME4 or NME7 or AK9 or NME6 or NME1 or NME2

8067. ATP:IDP phosphotransferase (reversible) (MAR07895_REV), EC 2.7.4.6
   ATP + IDP => ADP + ITP  (mitochondria)
   Genes: NME3 or NME4 or NME7 or AK9 or NME6 or NME1 or NME2

8068. Cortisol:NADP+ 11-oxidoreductase (MAR07942), EC 1.1.1.146
   cortisone + H+ + NADPH => cortisol + NADP+  (endoplasmic reticulum)
   Genes: HSD11B1

8069. Cortisol:NADP+ 11-oxidoreductase (reversible) (MAR07942_REV), EC 1.1.1.146
   cortisol + NADP+ => cortisone + H+ + NADPH  (endoplasmic reticulum)
   Genes: HSD11B1

8070. Cortisol:NAD+ 11-oxidoreductase (MAR07943), EC 1.1.1.-
   cortisone + H+ + NADH => cortisol + NAD+  (endoplasmic reticulum)
   Genes: HSD11B2

8071. Cortisol:NAD+ 11-oxidoreductase (reversible) (MAR07943_REV), EC 1.1.1.-
   cortisol + NAD+ => cortisone + H+ + NADH  (endoplasmic reticulum)
   Genes: HSD11B2

8072. MAR08348
   D-glucurono-6,3-lactone + H+ + NADPH => L-gulono-1,4-lactone + NADP+  (cytosol)

8073. (reversible) (MAR08348_REV)
   L-gulono-1,4-lactone + NADP+ => D-glucurono-6,3-lactone + H+ + NADPH  (cytosol)

8074. D-Glucuronolactone:NAD+ oxidoreductase (MAR08349), EC 1.2.1.3
   D-glucurono-6,3-lactone + 2 H2O + NAD+ => D-glucarate + 3 H+ + NADH  (cytosol)
   Genes: ALDH3A2 or ALDH2 or ALDH1B1 or ALDH9A1 or ALDH7A1

8075. MAR08427, EC 2.7.3.2
   ADP + creatine-phosphate + H+ => ATP + creatine  (mitochondria)
   Genes: CKM or CKMT2 or CKB or CKMT1A or CKMT1B

8076. (reversible) (MAR08427_REV), EC 2.7.3.2
   ATP + creatine => ADP + creatine-phosphate + H+  (mitochondria)
   Genes: CKM or CKMT2 or CKB or CKMT1A or CKMT1B

8077. ATP:deoxycitidine 5'-phosphotransferase (MAR08477)
   ADP + dCMP + H+ => ATP + deoxycytidine  (mitochondria)
   Genes: DCK

8078. ATP:deoxycitidine 5'-phosphotransferase (reversible) (MAR08477_REV)
   ATP + deoxycytidine => ADP + dCMP + H+  (mitochondria)
   Genes: DCK

8079. ATP:cob(I)alamin Co-beta-adenosyltransferase (MAR08615), EC 2.5.1.17
   cob(II)alamin + NADH => cob(I)alamin + H+ + NAD+  (mitochondria)
   Genes: MMAB or MMAA

8080. ATP:cob(I)alamin Co-beta-adenosyltransferase (reversible) (MAR08615_REV), EC 2.5.1.17
   cob(I)alamin + H+ + NAD+ => cob(II)alamin + NADH  (mitochondria)
   Genes: MMAB or MMAA

8081. ATP:cob(I)alamin Co-beta-adenosyltransferase (MAR08616), EC 2.5.1.17
   ATP + cob(I)alamin + H+ => cobamide-coenzyme + triphosphate  (mitochondria)
   Genes: MMAB or MMAA

8082. ATP:cob(I)alamin Co-beta-adenosyltransferase (reversible) (MAR08616_REV), EC 2.5.1.17
   cobamide-coenzyme + triphosphate => ATP + cob(I)alamin + H+  (mitochondria)
   Genes: MMAB or MMAA

8083. Triphosphate phosphohydrolase (MAR08617)
   H2O + triphosphate => H+ + Pi + PPi  (mitochondria)

8084. MAR09466, EC 2.7.1.-
   1-deoxy-1-(N6-lysino)-D-fructose + ATP => ADP + fructoselysine-3-phosphate + H+  (cytosol)
   Genes: FAM20B or FN3KRP or NOL9 or FN3K or FGGY

8085. (reversible) (MAR09466_REV), EC 2.7.1.-
   ADP + fructoselysine-3-phosphate + H+ => 1-deoxy-1-(N6-lysino)-D-fructose + ATP  (cytosol)
   Genes: FAM20B or FN3KRP or NOL9 or FN3K or FGGY

8086. MAR09467, EC 2.7.1.-
   ADP + fructoseglycine-ketone-3-phosphate + H+ => ATP + fructoseglycine  (cytosol)
   Genes: FAM20B or FN3KRP or NOL9 or FN3K or FGGY

8087. (reversible) (MAR09467_REV), EC 2.7.1.-
   ATP + fructoseglycine => ADP + fructoseglycine-ketone-3-phosphate + H+  (cytosol)
   Genes: FAM20B or FN3KRP or NOL9 or FN3K or FGGY

8088. L-iditol:NAD+ 2-oxidoreductase (MAR09470), EC 1.1.1.14
   H+ + L-sorbose + NADH => L-iditol + NAD+  (cytosol)
   Genes: SORD

8089. L-iditol:NAD+ 2-oxidoreductase (reversible) (MAR09470_REV), EC 1.1.1.14
   L-iditol + NAD+ => H+ + L-sorbose + NADH  (cytosol)
   Genes: SORD

8090. ATP:phosphorylase-b phosphotransferase (MAR09488), EC 2.7.11.19
   2 [phosphorylase B] + 4 ATP => [phosphorylase A] + 4 ADP  (cytosol)
   Genes: (PHKA1 and PHKB and PHKG1) or PHKA2 or CALM2 or PHKG2 or CALM3 or CALM1

8091. [Phosphorylase a] phosphohydrolase (MAR09489), EC 3.1.3.17
   [phosphorylase A] + 4 H2O => 2 [phosphorylase B] + 4 H+ + 4 Pi  (cytosol)

8092. Peptidylproline cis-trans-isomerase (MAR09492), EC 5.2.1.8
   peptidylproline-(omega=0) => peptidylproline-(omega=180)  (cytosol)
   Genes: (PPIE and PPWD1 and PPIL1 and PPIL3) or FKBP4 or FKBP6 or FKBP7 or FKBP1A or FKBP5 or PPIL2 or FKBP3 or PIN4 or FKBP8 or FKBP14 or PPIF or NKTR or FKBP1B or FKBP9 or PIN1 or PPIL4 or FKBP11 or PPIG or FKBP10 or CWC27 or PPIB or PPIC or PPID or PPIH or FKBP2 or PPIA or PPIAL4G or PPIAL4A or PPIAL4C or PPIAL4E

8093. Peptidylproline cis-trans-isomerase (reversible) (MAR09492_REV), EC 5.2.1.8
   peptidylproline-(omega=180) => peptidylproline-(omega=0)  (cytosol)
   Genes: (PPIE and PPWD1 and PPIL1 and PPIL3) or FKBP4 or FKBP6 or FKBP7 or FKBP1A or FKBP5 or PPIL2 or FKBP3 or PIN4 or FKBP8 or FKBP14 or PPIF or NKTR or FKBP1B or FKBP9 or PIN1 or PPIL4 or FKBP11 or PPIG or FKBP10 or CWC27 or PPIB or PPIC or PPID or PPIH or FKBP2 or PPIA or PPIAL4G or PPIAL4A or PPIAL4C or PPIAL4E

8094. ATP:myosin-light-chain O-phosphotransferase (MAR09493), EC 2.7.11.18
   MAM00190c + ATP => [myosin light chain]-phosphate + ADP  (cytosol)
   Genes: MYLK or MYLK2 or MYLK3 or MYLK4

8095. [Myosin-light-chain]-phosphate phosphohydrolase (MAR09494), EC 3.1.3.53
   [myosin light chain]-phosphate + H2O => MAM00190c + H+ + Pi  (cytosol)

8096. S-Adenosyl-L-methionine:protein-L-isoaspartate O-methyltransferase (MAR09500), EC 2.1.1.77
   [protein]-L-isoaspartate-methyl ester + H+ + SAH => [protein]-L-isoaspartate + SAM  (cytosol)
   Genes: PCMT1

8097. S-Adenosyl-L-methionine:protein-L-isoaspartate O-methyltransferase (reversible) (MAR09500_REV), EC 2.1.1.77
   [protein]-L-isoaspartate + SAM => [protein]-L-isoaspartate-methyl ester + H+ + SAH  (cytosol)
   Genes: PCMT1

8098. S-Adenosyl-L-methionine:thiopurine S-methyltransferase (MAR09504), EC 2.1.1.67
   6-methylmercaptopurine + H+ + SAH => SAM + thiopurine  (cytosol)
   Genes: TPMT

8099. S-Adenosyl-L-methionine:thiopurine S-methyltransferase (reversible) (MAR09504_REV), EC 2.1.1.67
   SAM + thiopurine => 6-methylmercaptopurine + H+ + SAH  (cytosol)
   Genes: TPMT

8100. S-Adenosyl-L-methionine:mRNA (2'-O-methyladenosine-N6-)-methyltransferase (MAR09511), EC 2.1.1.62
   H+ + m7G(5')pppm6Am (mRNA containing an N6,2'-O-dimethyladenosine cap) + SAH => m7G(5')pppAm + SAM  (cytosol)
   Genes: METTL3

8101. S-Adenosyl-L-methionine:mRNA (2'-O-methyladenosine-N6-)-methyltransferase (reversible) (MAR09511_REV), EC 2.1.1.62
   m7G(5')pppAm + SAM => H+ + m7G(5')pppm6Am (mRNA containing an N6,2'-O-dimethyladenosine cap) + SAH  (cytosol)
   Genes: METTL3

8102. [Pyruvate dehydrogenase (lipoamide)]-phosphate phosphohydrolase (MAR09516), EC 3.1.3.43
   [pyruvate dehydrogenase (acetyl transferring)]-phosphate + H2O => [pyruvate dehydrogenase (acetyl transferring)] + Pi  (cytosol)
   Genes: PDP1 or PDP2

8103. ATP:[pyruvate dehydrogenase (lipoamide)] phosphotransferase (MAR09517), EC 2.7.11.2
   [pyruvate dehydrogenase (acetyl transferring)] + ATP => [pyruvate dehydrogenase (acetyl transferring)]-phosphate + ADP + H+  (cytosol)
   Genes: PDK4 or PDK2 or PDK3 or PDK1

8104. S-adenosyl-L-methionine:tRNA 5-methylaminomethyl-2-thiouridine methyltransferase (MAR09521), EC 2.8.1.-
   H+ + SAH + tRNA containing 5-methylaminomethyl-2-thiouridylate => SAM + tRNA containing 5-aminomethyl-2-thiouridine  (cytosol)
   Genes: TRMU

8105. S-adenosyl-L-methionine:tRNA 5-methylaminomethyl-2-thiouridine methyltransferase (reversible) (MAR09521_REV), EC 2.8.1.-
   SAM + tRNA containing 5-aminomethyl-2-thiouridine => H+ + SAH + tRNA containing 5-methylaminomethyl-2-thiouridylate  (cytosol)
   Genes: TRMU

8106. tRNA-uridine uracilmutase (MAR09524), EC 5.4.99.12
   tRNA-pseudouridine => tRNA-uridine  (cytosol)
   Genes: PUS1

8107. tRNA-uridine uracilmutase (reversible) (MAR09524_REV), EC 5.4.99.12
   tRNA-uridine => tRNA-pseudouridine  (cytosol)
   Genes: PUS1

8108. MAR09525, EC 2.1.1.137
   arsenite + SAM => H+ + methylarsonate + SAH  (cytosol)
   Genes: AS3MT

8109. (reversible) (MAR09525_REV), EC 2.1.1.137
   H+ + methylarsonate + SAH => arsenite + SAM  (cytosol)
   Genes: AS3MT

8110. ATP:[3-methyl-2-oxobutanoate dehydrogenase (lipoamide)] phosphotransferase (MAR09535), EC 2.7.11.4
   3-methyl-2-oxobutanoate-dehydrogenase-phosphate + ADP => 3-methyl-2-oxobutanoate-dehydrogenase + ATP + H+  (cytosol)
   Genes: BCKDK

8111. ATP:[3-methyl-2-oxobutanoate dehydrogenase (lipoamide)] phosphotransferase (reversible) (MAR09535_REV), EC 2.7.11.4
   3-methyl-2-oxobutanoate-dehydrogenase + ATP + H+ => 3-methyl-2-oxobutanoate-dehydrogenase-phosphate + ADP  (cytosol)
   Genes: BCKDK

8112. NADH:(quinone-acceptor) oxidoreductase (MAR09538), EC 1.6.5.2, 1.10.99.2
   H+ + NADH + vitamin K => NAD+ + reduced vitamin K  (cytosol)
   Genes: NQO2 or NQO1

8113. NADH:(quinone-acceptor) oxidoreductase (reversible) (MAR09538_REV), EC 1.6.5.2, 1.10.99.2
   NAD+ + reduced vitamin K => H+ + NADH + vitamin K  (cytosol)
   Genes: NQO2 or NQO1

8114. S-Adenosyl-L-methionine:2-(3-carboxy-3-aminopropyl)-L-histidine methyltransferase (MAR09549), EC 2.1.1.98
   H+ + peptide-2-[3-carboxy-3-(methylammonio)propyl]-L-histidine + SAH => peptide-2-(3-carboxy-3-aminopropyl)-L-histidine + SAM  (cytosol)
   Genes: DPH5

8115. S-Adenosyl-L-methionine:2-(3-carboxy-3-aminopropyl)-L-histidine methyltransferase (reversible) (MAR09549_REV), EC 2.1.1.98
   peptide-2-(3-carboxy-3-aminopropyl)-L-histidine + SAM => H+ + peptide-2-[3-carboxy-3-(methylammonio)propyl]-L-histidine + SAH  (cytosol)
   Genes: DPH5

8116. [methionine synthase]-methylcob(I)alamin,S-adenosylhomocysteine:NADP+ oxidoreductase (MAR09550), EC 1.16.1.8
   2 [methionine synthase]-cob(II)alamin + NADPH + 2 SAM => 2 [methionine synthase]-methylcob(I)alamin + H+ + NADP+ + 2 SAH  (cytosol)
   Genes: MTRR

8117. [methionine synthase]-methylcob(I)alamin,S-adenosylhomocysteine:NADP+ oxidoreductase (reversible) (MAR09550_REV), EC 1.16.1.8
   2 [methionine synthase]-methylcob(I)alamin + H+ + NADP+ + 2 SAH => 2 [methionine synthase]-cob(II)alamin + NADPH + 2 SAM  (cytosol)
   Genes: MTRR

8118. GTP:5-hydroxy-L-lysine O-phosphotransferase (MAR09801), EC 2.7.1.81
   GTP + L-hydroxylysine => GDP + 5-Phosphonooxy-L-lysine  (cytosol)
   Genes: HYKK

8119. GTP:5-hydroxy-L-lysine O-phosphotransferase (reversible) (MAR09801_REV), EC 2.7.1.81
   GDP + 5-Phosphonooxy-L-lysine => GTP + L-hydroxylysine  (cytosol)
   Genes: HYKK

8120. (5R)-5-phosphooxy-L-lysine phosphate-lyase (deaminating (MAR09807), EC 4.2.3.134
   H2O + 5-Phosphonooxy-L-lysine => 2-aminoadipate 6-semialdehyde + H+ + NH3 + Pi  (cytosol)
   Genes: PHYKPL

8121. MAR10080
   ATP + CoA + alpha-muricholic acid => AMP + PPi + alpha-muricholoyl-CoA  (cytosol)

8122. MAR10092
   H2O + alpha-muricholoyl-CoA => CoA + H+ + alpha-muricholic acid  (cytosol)

8123. MAR10094, EC 6.2.1.7
   ATP + CoA + beta-muricholic acid => AMP + PPi + beta-muricholoyl-CoA  (cytosol)

8124. MAR10095
   H2O + beta-muricholoyl-CoA => CoA + H+ + beta-muricholic acid  (cytosol)

8125. MAR10097, EC 6.2.1.7
   ATP + CoA + omega-muricholic acid => AMP + PPi + omega-muricholoyl-CoA  (cytosol)

8126. MAR10098
   H2O + omega-muricholoyl-CoA => CoA + H+ + omega-muricholic acid  (cytosol)

8127. MAR10105, EC 6.2.1.7
   ATP + CoA + hyocholic acid => AMP + PPi + hyocholoyl-CoA  (cytosol)

8128. MAR10106
   H2O + hyocholoyl-CoA => CoA + H+ + hyocholic acid  (cytosol)

8129. MAR10111, EC 6.2.1.7
   ATP + CoA + dehydrocholic acid => AMP + PPi + dehydrocholoyl-CoA  (cytosol)

8130. MAR10112
   H2O + dehydrocholoyl-CoA => CoA + H+ + dehydrocholic acid  (cytosol)

8131. Band Membrane Protein-Methyltransferase (MAR11309)
   SAM + Band Membrane Protein (Universal, Erythrocyte --> 2.1,3,4.1) => H+ + SAH + Band Membrane Protein (Methylated, Universal, Erythrocyte -> 2.1,3,4.1)  (cytosol)

8132. Band Membrane Protein-Methyltransferase (reversible) (MAR11309_REV)
   H+ + SAH + Band Membrane Protein (Methylated, Universal, Erythrocyte -> 2.1,3,4.1) => SAM + Band Membrane Protein (Universal, Erythrocyte --> 2.1,3,4.1)  (cytosol)

8133. 2-Methylisocitrate Dehydratase (MAR11429), EC 4.2.1.99
   H2O + (Z)-But-2-Ene-1,2,3-Tricarboxylate => (2S,3R)-3-Hydroxybutane-1,2,3-Tricarboxylate  (cytosol)

8134. 2-Methylisocitrate Dehydratase (reversible) (MAR11429_REV), EC 4.2.1.99
   (2S,3R)-3-Hydroxybutane-1,2,3-Tricarboxylate => H2O + (Z)-But-2-Ene-1,2,3-Tricarboxylate  (cytosol)

8135. Formation of 2-Methyl-3-Hydroxy-Valerate (MAR11489)
   H+ + NADH + 2-Methyl-3-Oxo-Valerate => NAD+ + 2-Methyl-3-Hydroxy-Valerate  (cytosol)

8136. Formation of 2-Methyl-3-Hydroxy-Valerate (reversible) (MAR11489_REV)
   NAD+ + 2-Methyl-3-Hydroxy-Valerate => H+ + NADH + 2-Methyl-3-Oxo-Valerate  (cytosol)

8137. Sphingomyelin Synthase (MAR12080)
   ceramide pool + PC-LD pool => 1,2-diacylglycerol-LD-PC pool + SM pool  (nucleus)

8138. Neutral Sphingomyelinase (MAR12086)
   H2O + SM pool => ceramide pool + H+ + phosphocholine  (nucleus)
   Genes: SMPD3

8139. conversion of 2-hydroxy-atorvastatin-acid to its lactone form in hepatocytes (MAR12339)
   ATP + 2-hydroxy-atorvastatin-acid / ortho-hydroxy-atorvastatin acid => AMP + PPi + 2-hydroxy-atorvastatin-lactone / ortho-hydroxy-atorvastatin lactone  (cytosol)

8140. conversion of 2-hydroxy-atorvastatin-lactone to its acid form in hepatocytes (MAR12343), EC 3.1.1.2
   H2O + 2-hydroxy-atorvastatin-lactone / ortho-hydroxy-atorvastatin lactone => H+ + 2-hydroxy-atorvastatin-acid / ortho-hydroxy-atorvastatin acid  (cytosol)
   Genes: PON3

8141. conversion of 4-hydroxy-atorvastatin-lactone to its acid form in hepatocytes (MAR12393), EC 3.1.1.2
   H2O + 4-hydroxy-atorvastatin-lactone / para-hydroxy-atorvastatin lactone => H+ + 4-hydroxy-atorvastatin-acid / para-hydroxy-atorvastatin acid  (cytosol)
   Genes: PON3

8142. conversion of 4-hydroxy-atorvastatin-lactone to its acid form in hepatocytes (MAR12398)
   ATP + 4-hydroxy-atorvastatin-acid / para-hydroxy-atorvastatin acid => AMP + PPi + 4-hydroxy-atorvastatin-lactone / para-hydroxy-atorvastatin lactone  (cytosol)

8143. conversion of lactone to acid form of atorvastatin in hepatocytes (MAR12511), EC 3.1.1.2
   H2O + atorvastatin-lactone => H+ + atorvastatin-acid  (cytosol)
   Genes: PON3

8144. lactonization of atorvastatin in hepatocytes (MAR12520)
   ATP + atorvastatin-acid => AMP + PPi + atorvastatin-lactone  (cytosol)

8145. reconversion of open acid form to lactone form of lovastatin (MAR12774)
   ATP + lovastatin-hydroxyacid form => AMP + PPi + lovastatin lactone form  (cytosol)

8146. conversion of pro-durg lovastatin to active hydroxyacid form in hepatocytes (MAR12775), EC 3.1.1.2
   H2O + lovastatin lactone form => H+ + lovastatin-hydroxyacid form  (cytosol)
   Genes: PON3

8147. lactonization of hydroxy metabolite of nifedipine in hepatocytes (MAR12797)
   H+ + hydroxy metabolite of nifedipine => H2O + lactone form of nifedipine  (cytosol)

8148. lactonization of hydroxy metabolite of nifedipine in hepatocytes (reversible) (MAR12797_REV)
   H2O + lactone form of nifedipine => H+ + hydroxy metabolite of nifedipine  (cytosol)

8149. conversion of simvastatin pro-drug to active form (MAR12844), EC 3.1.1.2
   H2O + simvastatin lactone form => H+ + simvastatin dihydroxy acid form  (cytosol)
   Genes: PON3

8150. conversion of open acid form to lactone form of simvastatin (MAR12845)
   ATP + simvastatin dihydroxy acid form => AMP + PPi + simvastatin lactone form  (cytosol)